Pathway: Protein export - Cardinium endosymbiont of Oedothorax gibbosus
KEGG pathway ceng03060
Organism: Cardinium endosymbiont of Oedothorax gibbosus (Prokaryotes > Bacteria > Bacteroidota > Cardinium)
Derived from the reference map by orthology, which does not show that the pathway is active here.
Only part of this genome's gene assignments is listed here.
Class: Genetic Information Processing > Folding, sorting and degradation

## Genes
  secA (CAOE_0245): Protein translocase subunit SecA, partial [K03070; EC 7.4.2.8]
  secE (CAOE_0656): preprotein translocase subunit SecE [K03073]
  secG (CAOE_0507): preprotein translocase subunit SecG [K03075]
  secY (CAOE_0200): preprotein translocase subunit SecY [K03076]
  CAOE_0822: Peptidase S26A, signal peptidase I family protein [K03100; EC 3.4.21.89]
  CAOE_0102: Signal peptidase II [K03101; EC 3.4.23.36]
  CAOE_0103: Peptidase A8, signal peptidase II [K03101; EC 3.4.23.36]
  ffh (CAOE_0801): Signal recognition particle protein [K03106; EC 3.6.5.4]
  ftsY (CAOE_0244): fused signal recognition particle receptor [K03110]
  yidC (CAOE_0812): YidC/Oxa1 family membrane protein insertase [K03217]
  secDF (CAOE_0765): SecD/SecF fusion protein [K12257]
